Empty model structure (qLSLab/integrate): Alanine and Aspartate Metabolism
Organism: an organism or community that the file does not name
6 reactions and 8 genes.
The model file names no subsystems; reactions are grouped by the subsystem or pathway that their identifiers have in BiGG, VMH, KEGG or MetaCyc, so a group may be only a fragment of its pathway.

- glutamatem + OAAm => AKGm + aspartatem in the mitochondrium. mGOT (EC 2.6.1.1), encoded by G_ENSG00000125166 [HGNC:4433].
- AKGc + aspartatec <=> glutamatec + OAAc in the cytosol. cGOT (EC 2.6.1.1), encoded by G_ENSG00000120053 [HGNC:4432].
- glutamatec + pyruvatec <=> AKGc + alaninec in the cytosol. GPT (EC 2.6.1.2), encoded by G_ENSG00000166123 [HGNC:18062] or G_ENSG00000167701 [HGNC:4552].
- aspartatec => fumaratec + NH3c in the cytosol. FH3 (EC 4.3.1.1), encoded by G_ENSG00000091483 [HGNC:3700].
- aspartatec + ATPc + glutaminec + H2Oc => AMPc + asparaginec + glutamatec + Hc + Ppic in the cytosol. ASNS (EC 6.3.5.4), encoded by G_ENSG00000070669 [HGNC:753].
- asparaginec + H2Oc => aspartatec + NH3c in the cytosol. ASRGL1 (EC 3.5.1.1, 3.5.1.38, 3.5.5.4), encoded by G_ENSG00000162174 [HGNC:16448] or G_ENSG00000166183 [HGNC:20123].

Genes: G_ENSG00000120053, G_ENSG00000125166, G_ENSG00000091483, G_ENSG00000070669, G_ENSG00000162174, G_ENSG00000166183, G_ENSG00000166123, G_ENSG00000167701